Selenocompound metabolism in Lactobacillus helveticus R0052
Subsystem of Path2Models BMID000000142095, a genome-scale metabolic model of Lactobacillus helveticus R0052. It holds 7 reactions and 8 genes.
The model assigns no subsystems; reactions are grouped by the KEGG pathway of their KEGG reaction, so a group may be only a fragment of its pathway. Arrows are two-way because the pipeline did not curate directions.

1. Hydrogen selenide:NADP+ oxidoreductase, EC 1.8.1.2, 1.8.1.9
   2 H(+) + 3 H2O + 3 NADP(+) + hydrogen selenide <-> 5 H(+) + selenous acid + 3 NADPH  (intracellular)
   Genes: R0052_02625 or R0052_02765

2. Selenomethionine:tRNAMet ligase (AMP-forming), EC 6.1.1.10
   diphosphate(3-) + AMP + Sem-tRNA(Met) <-> L-selenomethionine + ATP + tRNA(Met)  (intracellular)
   Genes: R0052_01210

3. 5-methyltetrahydropteroyltri-L-glutamate:L-selenohomocysteine Se-methyltransferase, EC 2.1.1.13, 2.1.1.14
   5 H(+) + L-selenomethionine + tetrahydropteroyltri-L-glutamate(4-) <-> 5 H(+) + selenohomocysteine + 5-methyltetrahydropteroyltri-L-glutamate(4-)  (intracellular)
   Genes: R0052_10930

4. Selenocystathionine L-homocysteine-lyase (deaminating), EC 4.4.1.8
   2 H(+) + NH4(+) + pyruvate + selenohomocysteine <-> 2 H(+) + L-selenocystathionine + H2O  (intracellular)
   Genes: R0052_05865 or R0052_08005 or R0052_11205

5. L-selenocysteine selenide-lyase (L-alanine-forming), EC 4.4.1.16
   H(+) + L-alanine zwitterion + an oxidized electron acceptor + hydrogen selenide <-> AH2 + L-selenocysteine zwitterion  (intracellular)
   Genes: R0052_08810

6. Se-methyl-L-selenocysteine methaneselenol-lyase (deaminating; pyruvate-forming), EC 4.4.1.16
   H2O + Se-methyl-L-selenocysteine zwitterion <-> NH4(+) + pyruvate + methylselenol  (intracellular)
   Genes: R0052_08810

7. methaneselenol:NADP+ oxidoreductase, EC 1.8.1.9
   2 H2O + 2 NADP(+) + methylselenol <-> 2 H(+) + Methylselenic acid + 2 NADPH  (intracellular)
   Genes: R0052_02625 or R0052_02765